Path2Models BMID000000142633: Sulfur metabolism
Organism: Mannheimia haemolytica USDA-ARS-USMARC-185
7 reactions and 4 genes.
The model assigns no subsystems; reactions are grouped by the KEGG pathway of their KEGG reaction, so a group may be only a fragment of its pathway. Arrows are two-way because the pipeline did not curate directions.

reaction | equation | compartment | EC | gene rule | PMID
MNXR30965_i: O3-acetyl-L-serine:hydrogen-sulfide 2-amino-2-carboxyethyltransferase | acetate + L-cysteine zwitterion ⇌ O-acetyl-L-serine zwitterion + hydrogen sulfide | intracellular | 2.5.1.47, 2.5.1.49, 2.5.1.65, 4.2.99.8 | D648_17790 | -
MNXR4808_i: acetyl-CoA:L-serine O-acetyltransferase | CoA + O-acetyl-L-serine zwitterion ⇌ acetyl-CoA(4-) + L-serine | intracellular | 2.3.1.30 | D648_21830 | -
MNXR32737_i: hydrogen-sulfide:NADP+ oxidoreductase | 3 H2O + 3 NADP(+) + hydrogen sulfide ⇌ 3 H(+) + 3 NADPH + HSO(3)(-) | intracellular | 1.8.1.2, 1.8.2.2 | D648_24490 | -
MNXR56739_i: Hydrogen-sulfide:ferredoxin oxidoreductase | 8 H(+) + 3 reduced ferredoxin + HSO(3)(-) ⇌ 3 oxidized ferredoxin + 3 H2O + hydrogen sulfide | intracellular | 1.8.7.1 | D648_24490 | -
MNXR56720_i: hydrogen-sulfide:acceptor oxidoreductase | 3 H2O + hydrogen sulfide + an oxidized electron acceptor ⇌ 6 H(+) + AH2 + HSO(3)(-) | intracellular | 1.8.99.1 | D648_24490 | -
MNXR966_i: 3'-Phospho-5'-adenylyl sulfate 3'-phosphohydrolase | H2O + 3'-phosphoadenosine-5'-phosphosulfate ⇌ adenosine 5'-phosphosulfate + phosphate | intracellular | 3.1.3.7 | D648_21470 | -
MNXR513_i: ATP:adenylylsulfate 3'-phosphotransferase | H(+) + 3'-phosphoadenosine-5'-phosphosulfate + ADP ⇌ adenosine 5'-phosphosulfate + ATP | intracellular | 2.7.1.25 | D648_21470 | -

Genes: D648_17790, D648_21830, D648_21470, D648_24490